One subsystem of Th2_Cell_SpecificModel (HelikarLab/COMO), a genome-scale metabolic model of Homo sapiens: 31 reactions and 96 genes.

1. Beta-Galactosidase, Plasma Membrane
   Galactosyl Glucosyl Ceramide + Water → D-Galactose + D-Glucosyl-N-Acylsphingosine  (extracellular)
   Genes: GLB1

2. Ceramide Diffusion
   N-Acylsphingosine [extracellular] ⇌ N-Acylsphingosine [cytoplasm]

3. Sphingosine N-Acyltransferase, EC 2.3.1.24
   Coenzyme A + N-Acylsphingosine + Proton → Acyl Coenzyme A-Ld-Sm-Pool + Sphingosine  (cytoplasm)
   Genes: CERS4 or CERS5 or CERS2 or CERS3 or CERS6 or CERS1

4. Sphingosine N-Acyltransferase, EC 2.3.1.24
   Acyl Coenzyme A-Ld-Sm-Pool + Sphinganine → Coenzyme A + Dihydroceramide + Proton  (cytoplasm)
   Genes: CERS4 or CERS5 or CERS2 or CERS3 or CERS6 or CERS1

5. Dihydroceramide Desaturase
   Dihydroceramide + Nicotinamide Adenine Dinucleotide Phosphate → N-Acylsphingosine + Proton + Nicotinamide Adenine Dinucleotide Phosphate - Reduced  (cytoplasm)
   Genes: DEGS1 or DEGS2

6. Ceramide Glucosyltransferase, EC 2.4.1.80
   N-Acylsphingosine + Uridine-5'-Diphosphate-Glucose → D-Glucosyl-N-Acylsphingosine + Proton + Uridine Diphosphate  (cytoplasm)
   Genes: UGCG

7. Dihydroceramide Desaturase
   Dihydroceramide + Flavin Adenine Dinucleotide Oxidized → N-Acylsphingosine + Flavin Adenine Dinucleotide Reduced  (cytoplasm)
   Genes: DEGS1 or DEGS2

8. Ceramidase, EC 3.5.1.23
   Dihydroceramide + Water + Proton ⇌ Fatty-Acid-Ld-Sm-Pool + Sphinganine  (cytoplasm)
   Genes: ACER3 or ASAH1 or ACER1 or ACER2 or ASAH2

9. Dihydrosphingosine N-Acyltransferase, EC 4.1.1.33
   R Total Coenzyme A + Sphinganine → Coenzyme A + Dihydroceramide + Proton  (cytoplasm)
   Note: CoA transfer not explicitly in rxn (accounted for in Rtotal rxn -> ARTF) NJ

10. RE2675
   Dihydroceramide + Proton + Nicotinamide Adenine Dinucleotide - Reduced + Oxygen → N-Acylsphingosine + 2 Water + Nicotinamide Adenine Dinucleotide  (cytoplasm)

11. Alpha-Galactosidase, Lysosomal
   Water + Trihexosyl Ceramide → D-Galactose + Galactosyl Glucosyl Ceramide  (lysosome)
   Genes: (GLA) and (PSAP)

12. Beta-Galactosidase, EC 3.2.1.23
   Galactosyl Glucosyl Ceramide + Water → D-Galactose + D-Glucosyl-N-Acylsphingosine  (lysosome)
   Genes: ((CTSA) and (GLB1) and (GALNS) and (NEU1)) or ((CTSA) and (GLB1))

13. Galactosidase, Alpha, EC 3.2.1.22
   Digalactosylceramide + Water → D-Galactose + D-Galactosyl-N-Acylsphingosine  (lysosome)
   Genes: GLA

14. Ceramide Cholinephosphotransferase, EC 2.7.8.3
   Cytidine-5'-Diphosphatecholine + N-Acylsphingosine → Cytidine 5'-Monophosphate + Proton + Sphingomyelin  (endoplasmic_reticulum)

15. Phosphatidate Phosphatase, EC 3.1.3.4
   Ceramide 1-Phosphate + Water → N-Acylsphingosine + Orthophosphate  (cytoplasm)
   Genes: PLPP1 or LPIN2 or PLPPR2 or PLPPR4 or PLPPR3 or LPIN3 or LPIN1 or PLPP2 or PLPP5 or PLPP3 or PLPP4

16. Phosphatidate Phosphatase, EC 3.1.3.4
   Water + Sphingosine 1-Phosphate → Orthophosphate + Sphingosine  (cytoplasm)
   Genes: PLPP1 or LPIN2 or LPIN1 or LPIN3 or PLPP2 or PLPP3

17. Sphingomyelin Phosphodiesterase, EC 3.1.4.12
   Water + Sphingomyelin → Choline Phosphate + N-Acylsphingosine + Proton  (cytoplasm)
   Genes: SMPD3 or SMPD2 or SMPD4 or SMPD1 or ENPP7

18. S-Adenosyl-L-Methionine:Phosphodimethylethanolamine N-Methyltransferase, EC 2.1.1.103
   Phosphodimethylethanolamine + S-Adenosyl-L-Methionine ⇌ S-Adenosyl-L-Homocysteine + Choline Phosphate  (cytoplasm)

19. S-Adenosyl-L-Methionine:Methylethanolamine Phosphate N-Methyltransferase, EC 2.1.1.103
   N-Methylethanolaminium Phosphate + S-Adenosyl-L-Methionine ⇌ Phosphodimethylethanolamine + S-Adenosyl-L-Homocysteine + 2 Proton  (cytoplasm)

20. Sphinganine-1-Phosphate Palmitaldehyde-Lyase Sphingolipid Metabolism, EC 4.1.2.27
   Sphingosine 1-Phosphate → Hexadecenal + Ethanolamine Phosphate  (cytoplasm)
   Genes: SGPL1

21. Hexadecanal:NADP+ Delta2-Oxidoreductase, EC 1.3.1.27
   Hexadecenal + Proton + Nicotinamide Adenine Dinucleotide Phosphate - Reduced → Hexadecanal + Nicotinamide Adenine Dinucleotide Phosphate  (cytoplasm)

22. 3-Sn-Phosphatidate Phosphohydrolase Sphingolipid Metabolism, EC 3.1.3.4
   Water + (2S,3R)-2-Azaniumyl-3-Hydroxyoctadecyl Phosphate → Orthophosphate + Sphinganine  (cytoplasm)
   Genes: PLPP1 or SGPP1 or PLPP2 or PLPP3 or SGPP2

23. Sphingoid Base-Phosphate Phosphatase (Sphinganine 1-Phosphatase), Endoplasmic Reticulum, EC 3.1.6.4
   Water + (2S,3R)-2-Azaniumyl-3-Hydroxyoctadecyl Phosphate → Orthophosphate + Sphinganine  (endoplasmic_reticulum)
   Genes: SGPP1

24. Sphingoid Base-Phosphate Phosphatase (Sphinganine 1-Phosphatase), Endoplasmic Reticulum, EC 3.1.6.4
   Water + Sphingosine 1-Phosphate → Orthophosphate + Sphingosine  (endoplasmic_reticulum)
   Genes: SGPP1

25. Serine C-Palmitoyltransferase, EC 2.3.1.50
   Proton + Palmitoyl Coenzyme A (N-C16:0 Coenzyme A) + L-Serine → (2S)-1-Hydroxy-3-Oxooctadecan-2-Aminium + Carbon Dioxide + Coenzyme A  (cytoplasm)
   Genes: (SPTLC1) and (SPTLC2) and (SPTLC3)

26. 3-Dehydrosphinganine Reductase, EC 1.1.1.102
   (2S)-1-Hydroxy-3-Oxooctadecan-2-Aminium + Proton + Nicotinamide Adenine Dinucleotide Phosphate - Reduced → Nicotinamide Adenine Dinucleotide Phosphate + Sphinganine  (cytoplasm)
   Genes: KDSR

27. Sphingosine-1-Phosphate Lyase, EC 4.1.2.27
   Water + Sphingosine 1-Phosphate → Ethanolamine Phosphate + Proton + Hexadecanoate (N-C16:0)  (endoplasmic_reticulum)
   Genes: SGPL1
   Note: SGPL1 gene as per GeneCards states that hexadecanal is produced - the only way to do this and to maintain charge balance would be to have H2 gas as substrate - remarkably implausible. Due to lack of information to indicate otherwise, added water to breakdown components into ethamp and palmitate NJ

28. Sphingomyelin Phosphodiesterase 3, Neutral Membrane (Neutral Sphingomyelinase Ii), EC 4.1.2.27
   Water + Sphingomyelin → Choline Phosphate + N-Acylsphingosine + Proton  (Golgi)
   Genes: SMPD3 or ENPP7 or SMPD4

29. Sphingomyelin Deacylase
   Water + Sphingomyelin → R Total + Sphingosylphosphorylcholine  (cytoplasm)
   Evidence: PMID 12069827
   Note: limited details on mechanism, localization, etc. See PMID: 12069827 NJ

30. Ceramide Glucosyltransferase, EC 2.4.1.80
   N-Acylsphingosine + Uridine-5'-Diphosphate-Glucose → D-Glucosyl-N-Acylsphingosine + Proton + Uridine Diphosphate  (endoplasmic_reticulum)
   Genes: UGCG

31. HMR 0765, EC 2.4.1.-
   D-Glucosyl-N-Acylsphingosine + Uridine-5'-Diphosphate-D-Galactose → Galactosyl Glucosyl Ceramide + Proton + Uridine Diphosphate  (endoplasmic_reticulum)
   Genes: GLT8D1 or B4GALT7 or PIGV or PIGB or POMGNT1 or B4GALT1 or UGGT2 or GALNTL5 or GALNT7 or B4GALT2 or A4GNT or B4GALT6 or PIGZ or GLT8D2 or B4GALT4 or GCNT7 or STT3A or UGGT1 or B4GALNT3 or PIGM or OGT or GBGT1 or B3GNT7 or B4GALT5 or B4GALT3 or B3GALT2 or B3GALNT2 or POGLUT1 or STT3B or B4GALNT2 or MGAT5B or B3GNT2 or B3GALT1 or FUT9 or POFUT3 or QTGAL or B3GNT4 or B3GNT5 or B3GNT8 or B3GNT3 or FUT7 or B4GALNT4 or B3GALT5 or B3GLCT or ALG1L1P or FUT4 or POFUT4 or B3GNT6 or GLT6D1 or MGAT4D or GCNT2P1 or B3GNT9 or ALG1L2

Genes: KDSR, GLB1, DEGS1, DEGS2, GLA, PSAP, CTSA, GALNS, NEU1, CERS4, CERS5, CERS2, CERS3, CERS6, CERS1, ACER3, ASAH1, ACER1, ACER2, ASAH2, UGCG, GLT8D1, B4GALT7, PIGV, PIGB, POMGNT1, B4GALT1, UGGT2, GALNTL5, GALNT7, B4GALT2, A4GNT, B4GALT6, PIGZ, GLT8D2, B4GALT4, GCNT7, STT3A, UGGT1, B4GALNT3, PIGM, OGT, GBGT1, B3GNT7, B4GALT5, B4GALT3, B3GALT2, B3GALNT2, POGLUT1, STT3B, B4GALNT2, MGAT5B, B3GNT2, B3GALT1, FUT9, POFUT3, QTGAL, B3GNT4, B3GNT5, B3GNT8, B3GNT3, FUT7, B4GALNT4, B3GALT5, B3GLCT, ALG1L1P, FUT4, POFUT4, B3GNT6, GLT6D1, MGAT4D, GCNT2P1, B3GNT9, ALG1L2, PLPP1, LPIN2, PLPPR2, PLPPR4, PLPPR3, LPIN3, LPIN1, PLPP2, PLPP5, PLPP3, PLPP4, SMPD3, SMPD2, SMPD4, SMPD1, ENPP7, SGPL1, SGPP1, SGPP2, SPTLC1, SPTLC2, SPTLC3

Subsystem: Sphingolipid metabolism